Riboflavin metabolism in an organism or community that the file does not name
Subsystem of SRR9221948.asm1 (Gibbons-Lab/2021_microbiome_course_data), a genome-scale metabolic model of an organism or community that the file does not name. It holds 3 reactions and 4 genes.
The model file names no subsystems; reactions are grouped by the subsystem or pathway that their identifiers have in BiGG, VMH, KEGG or MetaCyc, so a group may be only a fragment of its pathway.

1. Acid phosphatase (FMN) (ACP1_FMN), EC 3.1.3.102, 3.1.3.2
   FMN C17H19N4O9P + H2O → Phosphate + Riboflavin C17H20N4O6  (cytosol)
   Genes: k141_81_34 or k141_82_92

2. GTP cyclohydrolase II (GTPCII)
   GTP + 3 H2O → 2 5 Diamino 6 hydroxy 4 5 phosphoribosylamino pyrimidine + Formate + 2 H+ + Diphosphate  (cytosol)
   Genes: k141_53_85

3. Diaminohydroxyphosphoribosylaminopyrimidine deaminase (DHPPDA)
   2 5 Diamino 6 hydroxy 4 5 phosphoribosylamino pyrimidine + H2O + H+ → 5-Amino-6-(5'-phosphoribosylamino)uracil + Ammonium  (cytosol)
   Genes: k141_133_8

Genes: k141_81_34, k141_82_92, k141_133_8, k141_53_85